Organism: Rattus norvegicus
Category: Metabolite Pathway / Metabolic
Propagated by homology from PW016448

Description
Phosphatidylethanolamines (PE) are a class of phospholipids that incorporate a phosphoric acid headgroup into a diacylglycerol backbone. They are the second most abundant phospholipid in eukaryotic cell membranes, and contrary to phosphatidylcholine, it is concentrated with phosphatidylserine in the cell membrane's inner leaflet. In the visualization, all enzymes that are dark green in colour are membrane-localized. The first pathway synthesizes phosphatidylethanolamine from ethanolamine via the Kennedy pathway. First, the cytosol-localized enzyme choline/ethanolamine kinase catalyzes the conversion of choline into phosphocholine. Second, choline-phosphate cytidylyltransferase, localized to the endoplasmic reticulum membrane, catalyzes the conversion of phosphocholine to CDP-choline. Last, choline/ethanolaminephosphotransferase catalyzes phosphatidylcholine biosynthesis from CDP-choline. It requires either magnesium or manganese ions as cofactors. Phosphatidylethanolamine is also synthesized from phosphatidylserine at the mitochondrial inner membrane by phosphatidylserine decarboxylase. Phosphatidylserine, itself, is synthesized using a base-exchange reaction with phosphatidylcholine. This reaction is catalyzed by phosphatidylserine synthase which is located in the endoplasmic reticulum membrane.

Reactions and transport
1. L-Serine + PC(20:4(5Z,8Z,11Z,14Z)/24:1(15Z)) => Choline + PS(20:4(5Z,8Z,11Z,14Z)/24:1(15Z)); catalyst: Phosphatidylserine synthase 1 (Ptdss1); EC 2.7.8.-
2. Transport: PS(20:4(5Z,8Z,11Z,14Z)/24:1(15Z)) [Endoplasmic Reticulum Membrane] => PS(20:4(5Z,8Z,11Z,14Z)/24:1(15Z)) [Mitochondrial Inner Membrane]
3. PS(20:4(5Z,8Z,11Z,14Z)/24:1(15Z)) => PE(20:4(5Z,8Z,11Z,14Z)/24:1(15Z)) + Carbon dioxide; catalyst: Phosphatidylserine decarboxylase proenzyme, mitochondrial (Pisd)
4. Transport: PE(20:4(5Z,8Z,11Z,14Z)/24:1(15Z)) [Endoplasmic Reticulum Membrane] => PE(20:4(5Z,8Z,11Z,14Z)/24:1(15Z)) [Mitochondrial Inner Membrane]
5. Ethanolamine + Adenosine triphosphate => Adenosine diphosphate + Hydrogen Ion + O-Phosphoethanolamine; catalyst: Choline/ethanolamine kinase (Chka); EC 2.7.1.82
6. Cytidine triphosphate + O-Phosphoethanolamine => CDP-Ethanolamine + Pyrophosphate; catalyst: Ethanolamine-phosphate cytidylyltransferase (Pcyt2); EC 2.7.7.14
7. CDP-Ethanolamine + DG(20:4(5Z,8Z,11Z,14Z)/24:1(15Z)/0:0) => Cytidine monophosphate + PE(20:4(5Z,8Z,11Z,14Z)/24:1(15Z)); catalyst: Cholinephosphotransferase 1 (Chpt1)

Linked pathways
Phosphatidylcholine Biosynthesis via PC(20:4(5Z,8Z,11Z,14Z)/24:1(15Z))

Proteins
Phosphatidylserine decarboxylase proenzyme, mitochondrial (Pisd, D3ZAW2); Phosphatidylserine synthase 1 (Ptdss1, Q5PQL5); Ethanolamine-phosphate cytidylyltransferase (Pcyt2, O88637); Choline kinase alpha (Chka, Q01134); Cholinephosphotransferase 1 (Chpt1, Q66H21)

Metabolites
Adenosine diphosphate; Adenosine triphosphate; CDP-Ethanolamine; Carbon dioxide; Choline; Cytidine monophosphate; Cytidine triphosphate; DG(20:4(5Z,8Z,11Z,14Z)/24:1(15Z)/0:0); Ethanolamine; Hydrogen Ion; L-Serine; O-Phosphoethanolamine; PC(20:4(5Z,8Z,11Z,14Z)/24:1(15Z)); PE(20:4(5Z,8Z,11Z,14Z)/24:1(15Z)); PS(20:4(5Z,8Z,11Z,14Z)/24:1(15Z)); Pyrophosphate

References
PMID 15057822, PMID 15632090, PMID 22673903, PMID 15489334, PMID 6862014, PMID 2618245

Pathway: Phosphatidylethanolamine Biosynthesis PE(20:4(5Z,8Z,11Z,14Z)/24:1(15Z)) (SMP0087848, PW088867)